output_pathwaytools_sf301 (PaulineGHG/aucomana): peptidoglycan recycling I
Organism: an organism or community that the file does not name
4 reactions and 5 genes.

reaction | equation | compartment | EC | gene rule | PMID
N-acetyl glucosamine-1-phosphate uridyltransferase | UTP + H+ + N-acetyl-α-D-glucosamine 1-phosphate => UDP-N-acetyl-α-D-glucosamine + diphosphate | cytosol | - | SF3810 | -
UDP-N-glucosamine 1-carboxyvinyltransferase | UDP-N-acetyl-α-D-glucosamine + phosphoenolpyruvate => UDP-N-acetyl-α-D-glucosamine-enolpyruvate + phosphate | cytosol | - | SF3229 | -
UDP-N-acetylenolpyruvoylglucosamine reductase | H+ + NADPH + UDP-N-acetyl-α-D-glucosamine-enolpyruvate => NADP+ + UDP-N-acetyl-α-D-muramate | cytosol | - | SF4050 | -
N-acetylglucosamine-6-phosphate deacetylase | N-acetyl-D-glucosamine 6-phosphate + H2O => D-glucosamine 6-phosphate + acetate | cytosol | - | (SF3172) or (SF0616) | -

Genes: SF3810, SF3172, SF0616, SF3229, SF4050